One subsystem of Parageobacillus_toebii_MAG_03__testmultiplegenomes_RAST_fbamodel_SEED_model (TheMEMOLab/SalmonMicrobialGenomeAtlas_SMGA), a genome-scale metabolic model of Parageobacillus toebii: 3 reactions and 7 genes.
The model file names no subsystems; reactions are grouped by the subsystem or pathway that their identifiers have in BiGG, VMH, KEGG or MetaCyc, so a group may be only a fragment of its pathway.

- ATP + Glycerol -> ADP + H+ + Glycerol-3-phosphate in the cytosol_0. ATP:glycerol 3-phosphotransferase (EC 2.7.1.30), encoded by Parageobacillus_toebii_MAG_03__testmultiplegenomes.RAST.CDS.455.
- NAD + Glycerol <-> NADH + H+ + D-Glyceraldehyde in the cytosol_0. Glycerol:NAD+ oxidoreductase (EC 1.1.1.-, 1.1.1.1, 1.1.1.21), encoded by Parageobacillus_toebii_MAG_03__testmultiplegenomes.RAST.CDS.1073 or Parageobacillus_toebii_MAG_03__testmultiplegenomes.RAST.CDS.2661 or Parageobacillus_toebii_MAG_03__testmultiplegenomes.RAST.CDS.3186.
- H2O + NAD + D-Glyceraldehyde -> NADH + 2 H+ + Glycerate in the cytosol_0. D-Glyceraldehyde:NAD+ oxidoreductase (EC 1.2.1.3), encoded by Parageobacillus_toebii_MAG_03__testmultiplegenomes.RAST.CDS.1857 or Parageobacillus_toebii_MAG_03__testmultiplegenomes.RAST.CDS.80 or Parageobacillus_toebii_MAG_03__testmultiplegenomes.RAST.CDS.1074.

Genes: Parageobacillus_toebii_MAG_03__testmultiplegenomes.RAST.CDS.455, Parageobacillus_toebii_MAG_03__testmultiplegenomes.RAST.CDS.1073, Parageobacillus_toebii_MAG_03__testmultiplegenomes.RAST.CDS.2661, Parageobacillus_toebii_MAG_03__testmultiplegenomes.RAST.CDS.3186, Parageobacillus_toebii_MAG_03__testmultiplegenomes.RAST.CDS.1857, Parageobacillus_toebii_MAG_03__testmultiplegenomes.RAST.CDS.80, Parageobacillus_toebii_MAG_03__testmultiplegenomes.RAST.CDS.1074

Subsystem: Glycerolipid metabolism